phaeogem Ectocarpus sp6 SP: PWY-8187
Organism: Ectocarpus
4 reactions and 10 genes.

1. Carbamoyl-phosphate:L-ornithine carbamoyltransferase
   L-ornithine + carbamoyl phosphate <=> H+ + L-citrulline + phosphate  (cytosol)
   Genes: (Ecto_sp6_S_contig21_6561_1) or (Ecto_sp6_S_contig51_13599_1)

2. Ornithine--oxo-glutarate aminotransferase
   L-ornithine + 2-oxoglutarate <=> L-glutamate + L-glutamate-5-semialdehyde  (cytosol)
   Genes: Ecto_sp6_S_contig40_11681_1

3. L-glutamate 5-semialdehyde dehydratase (spontaneous)
   H+ + H2O + (S)-1-pyrroline-5-carboxylate <=> L-glutamate-5-semialdehyde  (cytosol)

4. L-Proline:NAD+ 5-oxidoreductase
   (S)-1-pyrroline-5-carboxylate + NAD(P)H + 2 H+ => L-proline + NAD(P)+  (cytosol)
   Genes: (Ecto_sp6_S_contig74_16547_1) or (Ecto_sp6_S_contig70_16199_1) or (Ecto_sp6_S_contig37_10774_1) or (Ecto_sp6_S_contig37_10776_1) or (Ecto_sp6_S_contig37_10776_1 and Ecto_sp6_S_contig37_10775_1) or (Ecto_sp6_S_contig37_10775_1) or (Ecto_sp6_S_contig37_10776_1 and Ecto_sp6_S_contig70_16199_1 and Ecto_sp6_S_contig37_10775_1) or (Ecto_sp6_S_contig63_15214_1) or (Ecto_sp6_S_contig6_14588_1)

Genes: Ecto_sp6_S_contig21_6561_1, Ecto_sp6_S_contig51_13599_1, Ecto_sp6_S_contig40_11681_1, Ecto_sp6_S_contig74_16547_1, Ecto_sp6_S_contig70_16199_1, Ecto_sp6_S_contig37_10774_1, Ecto_sp6_S_contig37_10776_1, Ecto_sp6_S_contig37_10775_1, Ecto_sp6_S_contig63_15214_1, Ecto_sp6_S_contig6_14588_1